Gut microbiome atlas model msp_1187: Pantothenate and CoA biosynthesis
Organism: [Firmicutes] bacterium CIM:MAG 721 / [Bacillus] sp. CAG:988 (metagenomic species pangenome msp_1187)
5 reactions.
The model file names no subsystems; reactions are grouped by the subsystem or pathway that their identifiers have in BiGG, VMH, KEGG or MetaCyc, so a group may be only a fragment of its pathway.

reaction | equation | compartment | EC | gene rule | PMID
rxn00898: 2,3-Dihydroxy-3-methylbutanoate hydro-lyase | 2,3-Dihydroxy-isovalerate -> H2O + 3-Methyl-2-oxobutanoate | cytosol | 4.2.1.9 | - | -
rxn02341: N-[(R)-4'-Phosphopantothenoyl]-L-cysteine carboxy-lyase | H+ + (R)-4'-Phosphopantothenoyl-L-cysteine -> CO2 + Phosphopantetheine | cytosol | 4.1.1.36 | - | -
rxn02175: ATP:pantetheine-4'-phosphate adenylyltransferase | ATP + Phosphopantetheine <-> PPi + Dephospho-CoA | cytosol | 2.7.7.3 | - | -
rxn00100: ATP:dephospho-CoA 3'-phosphotransferase | ATP + Dephospho-CoA -> ADP + CoA | cytosol | 2.7.1.24 | - | -
rxn12510: ATP:pantothenate 4'-phosphotransferase | ATP + PAN -> ADP + 4-phosphopantothenate | cytosol | 2.7.1.33 | - | -